Genome-scale metabolic model for hepatocytes, iHepatocytes2322 (SysBioChalmers/EnzymeConstrained_humanModels): Butanoate metabolism
Organism: an organism or community that the file does not name
9 reactions and 21 genes.

1. HMR_0718, EC 1.1.99.2
   AKG + FADH2 -> 2-hydroxyglutarate + FAD  (cytosol)
   Genes: L2HGDH

2. HMR_0719, EC 1.1.1.95
   AKG + H+ + NADH -> 2-hydroxyglutarate + NAD+  (cytosol)
   Genes: PHGDH

3. HMR_1436, EC 6.2.1.16
   acetoacetate + ATP + CoA -> acetoacetyl-CoA + AMP + PPi  (cytosol)
   Genes: AACS

4. HMR_1434, EC 2.3.1.9
   acetoacetyl-CoA + CoA <-> 2 acetyl-CoA  (cytosol)
   Genes: ACAT2

5. HMR_3163, EC 1.3.99.3
   butyryl-CoA + FAD -> crotonyl-CoA + FADH2  (mitochondrion)
   Genes: ACAD10 or ACADM or ACADS or ACAD8 or ACAD9 or ACADSB or ACAD11

6. HMR_7709, EC 4.2.1.55
   (R)-3-hydroxybutanoyl-CoA <-> crotonyl-CoA + H2O  (mitochondrion)
   Genes: ECHDC2

7. HMR_4461, EC 1.1.1.30
   (R)-3-hydroxybutanoate + NAD+ <-> acetoacetate + H+ + NADH  (mitochondrion)
   Genes: BDH1 or BDH2

8. HMR_4604, EC 2.3.3.10
   acetoacetyl-CoA + acetyl-CoA + H2O -> CoA + HMG-CoA  (compartment p)
   Genes: HMGCS1 or HMGCS2

9. HMR_5351, EC 1.1.1.27
   2-hydroxybutyrate + NAD+ <-> 2-oxobutyrate + H+ + NADH  (cytosol)
   Genes: LDHB or UEVLD or LDHC or LDHAL6A or LDHAL6B